Heavy Metal Tolerance in an organism or community that the file does not name
Subsystem of SRR9222121.asm1 (Gibbons-Lab/2021_microbiome_course_data), a genome-scale metabolic model of an organism or community that the file does not name. It holds 5 reactions and 2 genes.
The model file names no subsystems; reactions are grouped by the subsystem or pathway that their identifiers have in BiGG, VMH, KEGG or MetaCyc, so a group may be only a fragment of its pathway.

reaction | equation | compartment | EC | gene rule | PMID
CD2t5: Cadmium  Cd2  transport out via proton antiport  cytosolexternal | Cadmium [cytosol] + H+ [periplasm] => Cadmium [extracellular space] + H+ [cytosol] | several | - | k141_153_2 | -
CD2t6: Cadmium  Cd2  transport out via proton antiport  periplasmexternal | Cadmium [periplasm] + H+ [periplasm] => Cadmium [extracellular space] + H+ [cytosol] | several | - | k141_153_2 | -
CU2t4pp: Copper  Cu2  transport out via proton antiport  periplasm | Copper [cytosol] + H+ [periplasm] + Potassium [periplasm] => Copper [periplasm] + H+ [cytosol] + Potassium [cytosol] | several | - | k141_947_3 | -
ZN2t5: Zinc  Zn2  transport out via proton antiport  cytosolexternal | H+ [periplasm] + Zinc [cytosol] => H+ [cytosol] + Zinc [extracellular space] | several | - | k141_153_2 | -
ZN2t6: Zinc  Zn2  transport out via proton antiport  periplasmexternal | H+ [periplasm] + Zinc [periplasm] => H+ [cytosol] + Zinc [extracellular space] | several | - | k141_153_2 | -

Genes: k141_153_2, k141_947_3